One subsystem of Path2Models BMID000000140274, a genome-scale metabolic model of Dehalococcoides sp. (strain VS): 31 reactions and 30 genes.
The model assigns no subsystems; reactions are grouped by the KEGG pathway of their KEGG reaction, so a group may be only a fragment of its pathway. Arrows are two-way because the pipeline did not curate directions.

reaction | equation | compartment | EC | gene rule | PMID
D-fructose-1,6-bisphosphate D-glyceraldehyde-3-phosphate-lyase (glycerone-phosphate-forming) | D-fructofuranose 1,6-bisphosphate(4-) <-> D-glyceraldehyde 3-phosphate + glycerone phosphate | intracellular | 4.1.2.13 | DhcVS_1007 | -
D-glyceraldehyde-3-phosphate:NAD+ oxidoreductase (phosphorylating) | H(+) + NADH(2-) + 3-phosphonato-D-glyceroyl phosphate(4-) <-> D-glyceraldehyde 3-phosphate + NAD(+) + phosphate | intracellular | 1.2.1.12, 1.2.1.13, 1.2.1.59 | DhcVS_531 or MetaCyc_GJ8J_512_MONOMER | -
D-glyceraldehyde-3-phosphate aldose-ketose-isomerase | glycerone phosphate <-> D-glyceraldehyde 3-phosphate | intracellular | 5.3.1.1 | DhcVS_649 or MetaCyc_GJ8J_624_MONOMER | -
D-glyceraldehyde-3-phosphate:NADP+ oxidoreductase (phosphorylating) | H(+) + 3-phosphonato-D-glyceroyl phosphate(4-) + NADPH <-> NADP(+) + D-glyceraldehyde 3-phosphate + phosphate | intracellular | 1.2.1.13, 1.2.1.59 | DhcVS_531 | -
D-glyceraldehyde-3-phosphate:ferredoxin oxidoreductase | 2 H(+) + 3-phospho-D-glycerate + 2 reduced ferredoxin <-> 2 oxidized ferredoxin + H2O + D-glyceraldehyde 3-phosphate | intracellular | 1.2.7.5, 1.2.7.6 | - | -
pyruvate:ferredoxin 2-oxidoreductase (CoA-acetylating) | H(+) + CO(2) + reduced ferredoxin + acetyl-CoA(4-) <-> CoA + oxidized ferredoxin + pyruvate | intracellular | 1.2.7.-, 1.2.7.1 | DhcVS_630 or DhcVS_631 or DhcVS_632 or DhcVS_633 | -
pyruvate:thiamin diphosphate acetaldehydetransferase (decarboxylating) | H(+) + H(+) + pyruvate + Thiamine diphosphate <-> CO(2) + 2-Hydroxyethyl-ThPP | intracellular | 1.2.4.1, 2.2.1.6, 4.1.1.1 | DhcVS_736 or DhcVS_737 or DhcVS_630 or DhcVS_631 or DhcVS_632 or DhcVS_633 | -
R03270 | H(+) + [Dihydrolipoyllysine-residue acetyltransferase] S-acetyldihydrolipoyllysine + Thiamine diphosphate <-> 2-Hydroxyethyl-ThPP + Enzyme N6-(lipoyl)lysine | intracellular | 1.2.4.1 | DhcVS_630 or DhcVS_631 or DhcVS_632 or DhcVS_633 | -
enzyme N6-(dihydrolipoyl)lysine:NAD+ oxidoreductase | H(+) + NADH(2-) + Enzyme N6-(lipoyl)lysine <-> dihydrolipoylprotein + NAD(+) | intracellular | 1.8.1.4 | DhcVS_630 or DhcVS_631 or DhcVS_632 or DhcVS_633 | -
acetyl-CoA:enzyme N6-(dihydrolipoyl)lysine S-acetyltransferase | dihydrolipoylprotein + acetyl-CoA(4-) <-> CoA + [Dihydrolipoyllysine-residue acetyltransferase] S-acetyldihydrolipoyllysine | intracellular | 2.3.1.12 | DhcVS_630 or DhcVS_631 or DhcVS_632 or DhcVS_633 | -
ethanol:NAD+ oxidoreductase | H(+) + NADH(2-) + acetaldehyde <-> ethanol + NAD(+) | intracellular | 1.1.1.1, 1.1.1.6, 1.1.1.71, 1.1.1.78 | - | -
ATP:oxaloacetate carboxy-lyase (transphosphorylating;phosphoenolpyruvate-forming) | CO(2) + ADP + phosphoenolpyruvate <-> ATP + oxaloacetate | intracellular | 4.1.1.49 | - | -
ATP:pyruvate 2-O-phosphotransferase | pyruvate + ATP <-> H(+) + ADP + phosphoenolpyruvate | intracellular | 2.7.1.40 | DhcVS_336 or DhcVS_494 | -
2-phospho-D-glycerate hydro-lyase (phosphoenolpyruvate-forming) | H2O + phosphoenolpyruvate <-> 2-phospho-D-glycerate | intracellular | 4.2.1.11 | DhcVS_533 or MetaCyc_GJ8J_514_MONOMER | -
2-Phospho-D-glycerate 2,3-phosphomutase | 3-phospho-D-glycerate <-> 2-phospho-D-glycerate | intracellular | 5.4.2.1, 5.4.2.4 | DhcVS_1204 or DhcVS_1517 or DhcVS_650 or MetaCyc_GJ8J_575_MONOMER or MetaCyc_GJ8J_1174_MONOMER or MetaCyc_GJ8J_1484_MONOMER | -
ATP:D-fructose-6-phosphate 1-phosphotransferase | H(+) + D-fructofuranose 1,6-bisphosphate(4-) + ADP <-> ATP + beta-D-fructofuranose 6-phosphate(2-) | intracellular | 2.7.1.11 | DhcVS_1128 or DhcVS_1007 | -
D-Fructose-1,6-bisphosphate 1-phosphohydrolase | H2O + D-fructofuranose 1,6-bisphosphate(4-) <-> beta-D-fructofuranose 6-phosphate(2-) + phosphate | intracellular | 3.1.3.11 | DhcVS_1007 or DhcVS_1128 or MetaCyc_GJ8J_980_MONOMER | -
alpha-D-Glucose 6-phosphate ketol-isomerase | beta-D-fructofuranose 6-phosphate(2-) <-> alpha-D-glucose 6-phosphate(2-) | intracellular | 5.3.1.9 | DhcVS_450 or MetaCyc_GJ8J_432_MONOMER | -
alpha-D-Glucose 6-phosphate ketol-isomerase | alpha-D-glucose 6-phosphate(2-) <-> beta-D-glucose 6-phosphate(2-) | intracellular | 5.1.3.15, 5.3.1.9 | DhcVS_450 | -
D-glucose-6-phosphate aldose-ketose-isomerase | beta-D-fructofuranose 6-phosphate(2-) <-> beta-D-glucose 6-phosphate(2-) | intracellular | 5.3.1.9 | DhcVS_450 or MetaCyc_GJ8J_432_MONOMER | -
ATP:beta-D-glucose 6-phosphotransferase | H(+) + beta-D-glucose 6-phosphate(2-) + ADP <-> beta-D-glucose + ATP | intracellular | 2.7.1.1, 2.7.1.2 | DhcVS_49 | -
Polyphosphate:D-glucose 6-phosphotransferase | beta-D-glucose + an oligophosphate <-> an oligophosphate + beta-D-glucose 6-phosphate(2-) | intracellular | 2.7.1.63 | DhcVS_49 | -
Polyphosphate:D-glucose 6-phosphotransferase | an oligophosphate + alpha-D-glucose <-> an oligophosphate + alpha-D-glucose 6-phosphate(2-) | intracellular | 2.7.1.63 | DhcVS_49 | -
ATP:alpha-D-glucose 6-phosphotransferase | H(+) + alpha-D-glucose 6-phosphate(2-) + ADP <-> ATP + alpha-D-glucose | intracellular | 2.7.1.1, 2.7.1.2 | DhcVS_49 | -
alpha-D-Glucose 6-phosphate phosphohydrolase | H2O + alpha-D-glucose 6-phosphate(2-) <-> phosphate + alpha-D-glucose | intracellular | 3.1.3.9 | DhcVS_49 | -
ADP:D-glucose 6-phosphotransferase | H(+) + AMP + alpha-D-glucose 6-phosphate(2-) <-> ADP + alpha-D-glucose | intracellular | 2.7.1.147 | DhcVS_49 | -
ADP:D-glucose 6-phosphotransferase | H(+) + AMP + beta-D-glucose 6-phosphate(2-) <-> beta-D-glucose + ADP | intracellular | 2.7.1.147 | DhcVS_49 | -
ADP:D-fructose-6-phosphate 1-phosphotransferase | H(+) + AMP + D-fructofuranose 1,6-bisphosphate(4-) <-> ADP + beta-D-fructofuranose 6-phosphate(2-) | intracellular | 2.7.1.146 | DhcVS_1007 or DhcVS_1128 | -
ATP:3-phospho-D-glycerate 1-phosphotransferase | 3-phosphonato-D-glyceroyl phosphate(4-) + ADP <-> 3-phospho-D-glycerate + ATP | intracellular | 2.7.2.3 | DhcVS_651 or MetaCyc_GJ8J_626_MONOMER | -
Acetate:CoA ligase (AMP-forming) | diphosphate(3-) + AMP + acetyl-CoA(4-) <-> CoA + acetate + ATP | intracellular | 6.2.1.1 | DhcVS_992 or MetaCyc_GJ8J_965_MONOMER | -
Acetate:CoA ligase (ADP-forming) | CoA + acetate + ATP <-> acetyl-CoA(4-) + ADP + phosphate | intracellular | 6.2.1.13 | DhcVS_992 or MetaCyc_GJ8J_965_MONOMER | -

Subsystem: Glycolysis / Gluconeogenesis